Exchange and demand reactions in Neisseria elongata subsp glycolytica ATCC 29315
Subsystem of EMBL GEMs Neisseria elongata subsp glycolytica ATCC 29315, a genome-scale metabolic model of Neisseria elongata subsp glycolytica ATCC 29315. It holds 122 reactions.

Boundary reactions, extracellular space, both ways: H2O; H+; 2-Phosphoglycolate; L-Leucine; 3-Oxoadipate; 4-Hydroxybenzoate; L-Alanine; Chloride; 5-Methylthio-D-ribose; 4-Aminobutanoate; Acetaldehyde; Acetate; Choline; Phosphate; Ammonium; Adenine; L-Malate; L-Asparagine; L-Cysteine; D-Alanine; L-Glutamine; Glycine; L-Serine; L-Threonine; D Arabinose; Aerobactin minus Fe3; Aerobactin; Fe3+; Potassium; L-Proline; Methanol; Butyrate (n-C4:0); Benzoate; Calcium; Citrate; Magnesium; Mn2+; Co2+; Zinc; Formate; Cold adapted KDO(2)-lipid (A); Oxalate; CO2; Core oligosaccharide lipid A; L-Carnitine; Cu2+; O2; L-Glutamate; Decanoate (n-C10:0); Dodecanoate (n-C12:0); 2-3-dihydroxybenzoylserine trimer-Fe-III; D-Serine; Phosphoethanolamine KDO(2)-lipid (A); Hexadecanoate (n-C16:0); Hexadecenoate (n-C16:1); Octadecanoate (n-C18:0); Octadecenoate (n-C18:1); Tetradecanoate (n-C14:0); Ethanol; H2; Fe2+; Enterochelin; D-Fructose; Sn-Glycero-3-phosphoethanolamine; D-Glucose 6-phosphate; D-Galactose; D-Glucuronate; Glycine betaine; Glycolate; Glycerol; Guanine; Hydrogen sulfide; Protoheme; 4-Hydroxyphenylacetate; Hypoxanthine; Hexanoate (n-C6:0); Taurine; L-Isoleucine; KDO(2)-lipid IV(A); Lactose; L-Lactate; D-Mannose 6-phosphate; L-Methionine; Molybdate; Undecaprenyl diphosphate; Methanesulfonate; Nitrous oxide; NMN; Nitrite; N Ribosylnicotinamide C11H15N2O5; Nitrate; Nitric oxide; Undecaprenyl diphosphate galactose-rhamnose-mannose-abequose-acetyl; Octanoate (n-C8:0); Phenylacetic acid; Propionate (n-C3:0); L-Prolinylglycine; Putrescine; Pyridoxine; Pyruvate; Sulfate; L-Valine; Ribitol; Spermidine; D-Sorbitol; Sulfite; Sulfur; Thymine; Toluene; Thiosulfate; Tetradecenoate (n-C14:1); Undecaprenyl phosphate; Uracil; Xanthine; Xanthosine.
Boundary reactions, cytosol, leaves the system: 2-Octaprenyl-6-hydroxyphenol; 4-Hydroxy-benzyl alcohol; 5'-deoxyribose; Lipoate (protein bound); Molybdate; (2R,4S)-2-methyl-2,3,3,4-tetrahydroxytetrahydrofuran; Siroheme.